Lipids in an organism or community that the file does not name
Subsystem of GCF_964249895.1 (pascalaldo/bigg_models_data), a genome-scale metabolic model of an organism or community that the file does not name. It holds 3 reactions and 1 gene.
The model file names no subsystems; reactions are grouped by the subsystem or pathway that their identifiers have in BiGG, VMH, KEGG or MetaCyc, so a group may be only a fragment of its pathway.

- Acetyl-CoA + Decanoyl CoA <=> 3-Oxododecanoyl-CoA + CoA in the cytosol. Acetyl CoA C acyltransferase  decanoyl CoA (EC 2.3.1.16), no gene assigned. Rhea 31183, 31184; KEGG R04742; MetaNetX MNXR95200.
- Decanoyl CoA + NAD+ <=> Trans-Dec-2-enoyl-CoA + H+ + NADH in the cytosol. Acyl CoA dehydrogenase  decanoyl CoA (EC 1.3.99.3), encoded by CLOINNGCF_964249895_17300. MetaNetX MNXR95312.
- NAD+ + Palmitoyl-CoA (n-C16:0CoA) <=> H+ + Trans-Hexadec-2-enoyl-CoA + NADH in the cytosol. Acyl-CoA dehydrogenase (hexadecanoyl-CoA), encoded by CLOINNGCF_964249895_17300. Rhea 46072, 46073; MetaNetX MNXR95316.